Transport in Homo sapiens (part 83 of 100)
Subsystem of EC_HMR (SysBioChalmers/EnzymeConstrained_humanModels), a genome-scale metabolic model of Homo sapiens. It holds 22879 reactions.
The model file names no subsystems; reactions are grouped by the subsystem or pathway that their identifiers have in BiGG, VMH, KEGG or MetaCyc, so a group may be only a fragment of its pathway.

- 2.01733e-07 prot_P19224 [peroxisome] + pmet_HMR_6836_REV [cytosol] → 3,3,5-triiodo-L-thyronine-beta-D-glucuronoside [cytosol] + UDP [cytosol]. (reversible) (No6), no gene assigned.
- 2.01733e-07 prot_Q3SY77 [peroxisome] + pmet_HMR_6836_REV [cytosol] → 3,3,5-triiodo-L-thyronine-beta-D-glucuronoside [cytosol] + UDP [cytosol]. (reversible) (No7), no gene assigned.
- 2.01733e-07 prot_P16662 [peroxisome] + pmet_HMR_6836_REV [cytosol] → 3,3,5-triiodo-L-thyronine-beta-D-glucuronoside [cytosol] + UDP [cytosol]. (reversible) (No8), no gene assigned.
- 2.01733e-07 prot_Q9Y4X1 [peroxisome] + pmet_HMR_6836_REV [cytosol] → 3,3,5-triiodo-L-thyronine-beta-D-glucuronoside [cytosol] + UDP [cytosol]. (reversible) (No9), no gene assigned.
- 2.01733e-07 prot_P54855 [peroxisome] + pmet_HMR_6836_REV [cytosol] → 3,3,5-triiodo-L-thyronine-beta-D-glucuronoside [cytosol] + UDP [cytosol]. (reversible) (No10), no gene assigned.
- 2.01733e-07 prot_O75795 [peroxisome] + pmet_HMR_6836_REV [cytosol] → 3,3,5-triiodo-L-thyronine-beta-D-glucuronoside [cytosol] + UDP [cytosol]. (reversible) (No11), no gene assigned.
- 2.01733e-07 prot_O75310 [peroxisome] + pmet_HMR_6836_REV [cytosol] → 3,3,5-triiodo-L-thyronine-beta-D-glucuronoside [cytosol] + UDP [cytosol]. (reversible) (No12), no gene assigned.
- 2.01733e-07 prot_P35504 [peroxisome] + pmet_HMR_6836_REV [cytosol] → 3,3,5-triiodo-L-thyronine-beta-D-glucuronoside [cytosol] + UDP [cytosol]. (reversible) (No13), no gene assigned.
- 2.01733e-07 prot_O60656 [peroxisome] + pmet_HMR_6836_REV [cytosol] → 3,3,5-triiodo-L-thyronine-beta-D-glucuronoside [cytosol] + UDP [cytosol]. (reversible) (No14), no gene assigned.
- 2.01733e-07 prot_P22309 [peroxisome] + pmet_HMR_6836_REV [cytosol] → 3,3,5-triiodo-L-thyronine-beta-D-glucuronoside [cytosol] + UDP [cytosol]. (reversible) (No15), no gene assigned.
- 2.01733e-07 prot_Q9HAW9 [peroxisome] + pmet_HMR_6836_REV [cytosol] → 3,3,5-triiodo-L-thyronine-beta-D-glucuronoside [cytosol] + UDP [cytosol]. (reversible) (No16), no gene assigned.
- 2.01733e-07 prot_Q9HAW8 [peroxisome] + pmet_HMR_6836_REV [cytosol] → 3,3,5-triiodo-L-thyronine-beta-D-glucuronoside [cytosol] + UDP [cytosol]. (reversible) (No17), no gene assigned.
- 2.01733e-07 prot_P35503 [peroxisome] + pmet_HMR_6836_REV [cytosol] → 3,3,5-triiodo-L-thyronine-beta-D-glucuronoside [cytosol] + UDP [cytosol]. (reversible) (No18), no gene assigned.
- 2.01733e-07 prot_Q9HAW7 [peroxisome] + pmet_HMR_6836_REV [cytosol] → 3,3,5-triiodo-L-thyronine-beta-D-glucuronoside [cytosol] + UDP [cytosol]. (reversible) (No19), no gene assigned.
- 2.01733e-07 prot_P22310 [peroxisome] + pmet_HMR_6836_REV [cytosol] → 3,3,5-triiodo-L-thyronine-beta-D-glucuronoside [cytosol] + UDP [cytosol]. (reversible) (No20), no gene assigned.
- 2.01532 prot_Q92813 [peroxisome] + pmet_HMR_6840_REV [cytosol] → 3,5-diiodo-L-thyronine [cytosol] + iodide [cytosol] + NADP+ [cytosol]. (reversible) (No1), no gene assigned.
- 2.01532 prot_P49895 [peroxisome] + pmet_HMR_6840_REV [cytosol] → 3,5-diiodo-L-thyronine [cytosol] + iodide [cytosol] + NADP+ [cytosol]. (reversible) (No2), no gene assigned.
- 2.01532 prot_Q92813 [peroxisome] + pmet_HMR_6841_REV [endoplasmic reticulum] → 3,5-diiodo-L-thyronine [endoplasmic reticulum] + iodide [endoplasmic reticulum] + NADP+ [endoplasmic reticulum]. (reversible) (No1), no gene assigned.
- 2.01532 prot_P49895 [peroxisome] + pmet_HMR_6841_REV [endoplasmic reticulum] → 3,5-diiodo-L-thyronine [endoplasmic reticulum] + iodide [endoplasmic reticulum] + NADP+ [endoplasmic reticulum]. (reversible) (No2), no gene assigned.
- 2.01733e-07 prot_P36537 [peroxisome] + pmet_HMR_6842_REV [cytosol] → 3,5-diiodo-L-thyronine-beta-D-glucuronoside [cytosol] + UDP [cytosol]. (reversible) (No1), no gene assigned.
- 2.01733e-07 prot_Q6UWM9 [peroxisome] + pmet_HMR_6842_REV [cytosol] → 3,5-diiodo-L-thyronine-beta-D-glucuronoside [cytosol] + UDP [cytosol]. (reversible) (No2), no gene assigned.
- 2.01733e-07 prot_Q9BY64 [peroxisome] + pmet_HMR_6842_REV [cytosol] → 3,5-diiodo-L-thyronine-beta-D-glucuronoside [cytosol] + UDP [cytosol]. (reversible) (No3), no gene assigned.
- 2.01733e-07 prot_Q6NUS8 [peroxisome] + pmet_HMR_6842_REV [cytosol] → 3,5-diiodo-L-thyronine-beta-D-glucuronoside [cytosol] + UDP [cytosol]. (reversible) (No4), no gene assigned.
- 2.01733e-07 prot_P06133 [peroxisome] + pmet_HMR_6842_REV [cytosol] → 3,5-diiodo-L-thyronine-beta-D-glucuronoside [cytosol] + UDP [cytosol]. (reversible) (No5), no gene assigned.
- 2.01733e-07 prot_P19224 [peroxisome] + pmet_HMR_6842_REV [cytosol] → 3,5-diiodo-L-thyronine-beta-D-glucuronoside [cytosol] + UDP [cytosol]. (reversible) (No6), no gene assigned.
- 2.01733e-07 prot_Q3SY77 [peroxisome] + pmet_HMR_6842_REV [cytosol] → 3,5-diiodo-L-thyronine-beta-D-glucuronoside [cytosol] + UDP [cytosol]. (reversible) (No7), no gene assigned.
- 2.01733e-07 prot_P16662 [peroxisome] + pmet_HMR_6842_REV [cytosol] → 3,5-diiodo-L-thyronine-beta-D-glucuronoside [cytosol] + UDP [cytosol]. (reversible) (No8), no gene assigned.
- 2.01733e-07 prot_Q9Y4X1 [peroxisome] + pmet_HMR_6842_REV [cytosol] → 3,5-diiodo-L-thyronine-beta-D-glucuronoside [cytosol] + UDP [cytosol]. (reversible) (No9), no gene assigned.
- 2.01733e-07 prot_P54855 [peroxisome] + pmet_HMR_6842_REV [cytosol] → 3,5-diiodo-L-thyronine-beta-D-glucuronoside [cytosol] + UDP [cytosol]. (reversible) (No10), no gene assigned.
- 2.01733e-07 prot_O75795 [peroxisome] + pmet_HMR_6842_REV [cytosol] → 3,5-diiodo-L-thyronine-beta-D-glucuronoside [cytosol] + UDP [cytosol]. (reversible) (No11), no gene assigned.
- 2.01733e-07 prot_O75310 [peroxisome] + pmet_HMR_6842_REV [cytosol] → 3,5-diiodo-L-thyronine-beta-D-glucuronoside [cytosol] + UDP [cytosol]. (reversible) (No12), no gene assigned.
- 2.01733e-07 prot_P35504 [peroxisome] + pmet_HMR_6842_REV [cytosol] → 3,5-diiodo-L-thyronine-beta-D-glucuronoside [cytosol] + UDP [cytosol]. (reversible) (No13), no gene assigned.
- 2.01733e-07 prot_O60656 [peroxisome] + pmet_HMR_6842_REV [cytosol] → 3,5-diiodo-L-thyronine-beta-D-glucuronoside [cytosol] + UDP [cytosol]. (reversible) (No14), no gene assigned.
- 2.01733e-07 prot_P22309 [peroxisome] + pmet_HMR_6842_REV [cytosol] → 3,5-diiodo-L-thyronine-beta-D-glucuronoside [cytosol] + UDP [cytosol]. (reversible) (No15), no gene assigned.
- 2.01733e-07 prot_Q9HAW9 [peroxisome] + pmet_HMR_6842_REV [cytosol] → 3,5-diiodo-L-thyronine-beta-D-glucuronoside [cytosol] + UDP [cytosol]. (reversible) (No16), no gene assigned.
- 2.01733e-07 prot_Q9HAW8 [peroxisome] + pmet_HMR_6842_REV [cytosol] → 3,5-diiodo-L-thyronine-beta-D-glucuronoside [cytosol] + UDP [cytosol]. (reversible) (No17), no gene assigned.
- 2.01733e-07 prot_P35503 [peroxisome] + pmet_HMR_6842_REV [cytosol] → 3,5-diiodo-L-thyronine-beta-D-glucuronoside [cytosol] + UDP [cytosol]. (reversible) (No18), no gene assigned.
- 2.01733e-07 prot_Q9HAW7 [peroxisome] + pmet_HMR_6842_REV [cytosol] → 3,5-diiodo-L-thyronine-beta-D-glucuronoside [cytosol] + UDP [cytosol]. (reversible) (No19), no gene assigned.
- 2.01733e-07 prot_P22310 [peroxisome] + pmet_HMR_6842_REV [cytosol] → 3,5-diiodo-L-thyronine-beta-D-glucuronoside [cytosol] + UDP [cytosol]. (reversible) (No20), no gene assigned.
- 2.01532 prot_Q92813 [peroxisome] + pmet_HMR_6848_REV [cytosol] → 3,5-diiodo-L-thyronine [cytosol] + NADPH [cytosol]. (reversible) (No1), no gene assigned.
- 2.01532 prot_P49895 [peroxisome] + pmet_HMR_6848_REV [cytosol] → 3,5-diiodo-L-thyronine [cytosol] + NADPH [cytosol]. (reversible) (No2), no gene assigned.
- 2.01532 prot_Q92813 [peroxisome] + pmet_HMR_6849_REV [endoplasmic reticulum] → 3,5-diiodo-L-thyronine [endoplasmic reticulum] + NADPH [endoplasmic reticulum]. (reversible) (No1), no gene assigned.
- 2.01532 prot_P49895 [peroxisome] + pmet_HMR_6849_REV [endoplasmic reticulum] → 3,5-diiodo-L-thyronine [endoplasmic reticulum] + NADPH [endoplasmic reticulum]. (reversible) (No2), no gene assigned.
- 2.01532 prot_Q92813 [peroxisome] + pmet_HMR_6854_REV [cytosol] → iodide [cytosol] + NADP+ [cytosol] + triiodothyronine [cytosol]. (reversible) (No1), no gene assigned.
- 2.01532 prot_P49895 [peroxisome] + pmet_HMR_6854_REV [cytosol] → iodide [cytosol] + NADP+ [cytosol] + triiodothyronine [cytosol]. (reversible) (No2), no gene assigned.
- 2.01532 prot_Q92813 [peroxisome] + pmet_HMR_6855_REV [endoplasmic reticulum] → iodide [endoplasmic reticulum] + NADP+ [endoplasmic reticulum] + triiodothyronine [endoplasmic reticulum]. (reversible) (No1), no gene assigned.
- 2.01532 prot_P49895 [peroxisome] + pmet_HMR_6855_REV [endoplasmic reticulum] → iodide [endoplasmic reticulum] + NADP+ [endoplasmic reticulum] + triiodothyronine [endoplasmic reticulum]. (reversible) (No2), no gene assigned.
- 2.89352e-08 prot_P10620 [peroxisome] + pmet_HMR_6883_REV [cytosol] → 5-S-glutathionyl-L-dopa [cytosol]. (reversible) (No1), no gene assigned.
- 0.000479837 prot_Q9H4Y5 [peroxisome] + pmet_HMR_6883_REV [cytosol] → 5-S-glutathionyl-L-dopa [cytosol]. (reversible) (No2), no gene assigned.
- 2.89352e-08 prot_P09211 [peroxisome] + pmet_HMR_6883_REV [cytosol] → 5-S-glutathionyl-L-dopa [cytosol]. (reversible) (No3), no gene assigned.
- 2.89352e-08 prot_Q99735 [peroxisome] + pmet_HMR_6883_REV [cytosol] → 5-S-glutathionyl-L-dopa [cytosol]. (reversible) (No4), no gene assigned.
- 2.89352e-08 prot_P0CG30 [peroxisome] + pmet_HMR_6883_REV [cytosol] → 5-S-glutathionyl-L-dopa [cytosol]. (reversible) (No5), no gene assigned.
- 2.89352e-08 prot_O43708 [peroxisome] + pmet_HMR_6883_REV [cytosol] → 5-S-glutathionyl-L-dopa [cytosol]. (reversible) (No6), no gene assigned.
- 2.89352e-08 prot_P09488 [peroxisome] + pmet_HMR_6883_REV [cytosol] → 5-S-glutathionyl-L-dopa [cytosol]. (reversible) (No7), no gene assigned.
- 2.89352e-08 prot_P46439 [peroxisome] + pmet_HMR_6883_REV [cytosol] → 5-S-glutathionyl-L-dopa [cytosol]. (reversible) (No8), no gene assigned.
- 2.89352e-08 prot_P21266 [peroxisome] + pmet_HMR_6883_REV [cytosol] → 5-S-glutathionyl-L-dopa [cytosol]. (reversible) (No9), no gene assigned.
- 2.89352e-08 prot_O14880 [peroxisome] + pmet_HMR_6883_REV [cytosol] → 5-S-glutathionyl-L-dopa [cytosol]. (reversible) (No10), no gene assigned.
- 0.000479837 prot_P78417 [peroxisome] + pmet_HMR_6883_REV [cytosol] → 5-S-glutathionyl-L-dopa [cytosol]. (reversible) (No11), no gene assigned.
- 2.89352e-08 prot_O60760 [peroxisome] + pmet_HMR_6883_REV [cytosol] → 5-S-glutathionyl-L-dopa [cytosol]. (reversible) (No12), no gene assigned.
- 2.89352e-08 prot_Q03013 [peroxisome] + pmet_HMR_6883_REV [cytosol] → 5-S-glutathionyl-L-dopa [cytosol]. (reversible) (No13), no gene assigned.
- 2.89352e-08 prot_O15217 [peroxisome] + pmet_HMR_6883_REV [cytosol] → 5-S-glutathionyl-L-dopa [cytosol]. (reversible) (No14), no gene assigned.
- 2.89352e-08 prot_Q16772 [peroxisome] + pmet_HMR_6883_REV [cytosol] → 5-S-glutathionyl-L-dopa [cytosol]. (reversible) (No15), no gene assigned.
- 2.89352e-08 prot_Q7RTV2 [peroxisome] + pmet_HMR_6883_REV [cytosol] → 5-S-glutathionyl-L-dopa [cytosol]. (reversible) (No16), no gene assigned.
- 2.89352e-08 prot_Q9Y2Q3 [peroxisome] + pmet_HMR_6883_REV [cytosol] → 5-S-glutathionyl-L-dopa [cytosol]. (reversible) (No17), no gene assigned.
- 2.89352e-08 prot_P28161 [peroxisome] + pmet_HMR_6883_REV [cytosol] → 5-S-glutathionyl-L-dopa [cytosol]. (reversible) (No18), no gene assigned.
- 2.89352e-08 prot_P08263 [peroxisome] + pmet_HMR_6883_REV [cytosol] → 5-S-glutathionyl-L-dopa [cytosol]. (reversible) (No19), no gene assigned.
- 2.89352e-08 prot_P09210 [peroxisome] + pmet_HMR_6883_REV [cytosol] → 5-S-glutathionyl-L-dopa [cytosol]. (reversible) (No20), no gene assigned.
- 2.89352e-08 prot_P10620 [peroxisome] + pmet_HMR_6886_REV [cytosol] → 5-S-glutathionyl-dopachrome hydroquinone [cytosol]. (reversible) (No1), no gene assigned.
- 0.000479837 prot_Q9H4Y5 [peroxisome] + pmet_HMR_6886_REV [cytosol] → 5-S-glutathionyl-dopachrome hydroquinone [cytosol]. (reversible) (No2), no gene assigned.
- 2.89352e-08 prot_P09211 [peroxisome] + pmet_HMR_6886_REV [cytosol] → 5-S-glutathionyl-dopachrome hydroquinone [cytosol]. (reversible) (No3), no gene assigned.
- 2.89352e-08 prot_Q99735 [peroxisome] + pmet_HMR_6886_REV [cytosol] → 5-S-glutathionyl-dopachrome hydroquinone [cytosol]. (reversible) (No4), no gene assigned.
- 2.89352e-08 prot_P0CG30 [peroxisome] + pmet_HMR_6886_REV [cytosol] → 5-S-glutathionyl-dopachrome hydroquinone [cytosol]. (reversible) (No5), no gene assigned.
- 2.89352e-08 prot_O43708 [peroxisome] + pmet_HMR_6886_REV [cytosol] → 5-S-glutathionyl-dopachrome hydroquinone [cytosol]. (reversible) (No6), no gene assigned.
- 2.89352e-08 prot_P09488 [peroxisome] + pmet_HMR_6886_REV [cytosol] → 5-S-glutathionyl-dopachrome hydroquinone [cytosol]. (reversible) (No7), no gene assigned.
- 2.89352e-08 prot_P46439 [peroxisome] + pmet_HMR_6886_REV [cytosol] → 5-S-glutathionyl-dopachrome hydroquinone [cytosol]. (reversible) (No8), no gene assigned.
- 2.89352e-08 prot_P21266 [peroxisome] + pmet_HMR_6886_REV [cytosol] → 5-S-glutathionyl-dopachrome hydroquinone [cytosol]. (reversible) (No9), no gene assigned.
- 2.89352e-08 prot_O14880 [peroxisome] + pmet_HMR_6886_REV [cytosol] → 5-S-glutathionyl-dopachrome hydroquinone [cytosol]. (reversible) (No10), no gene assigned.
- 0.000479837 prot_P78417 [peroxisome] + pmet_HMR_6886_REV [cytosol] → 5-S-glutathionyl-dopachrome hydroquinone [cytosol]. (reversible) (No11), no gene assigned.
- 2.89352e-08 prot_O60760 [peroxisome] + pmet_HMR_6886_REV [cytosol] → 5-S-glutathionyl-dopachrome hydroquinone [cytosol]. (reversible) (No12), no gene assigned.
- 2.89352e-08 prot_Q03013 [peroxisome] + pmet_HMR_6886_REV [cytosol] → 5-S-glutathionyl-dopachrome hydroquinone [cytosol]. (reversible) (No13), no gene assigned.
- 2.89352e-08 prot_O15217 [peroxisome] + pmet_HMR_6886_REV [cytosol] → 5-S-glutathionyl-dopachrome hydroquinone [cytosol]. (reversible) (No14), no gene assigned.
- 2.89352e-08 prot_Q16772 [peroxisome] + pmet_HMR_6886_REV [cytosol] → 5-S-glutathionyl-dopachrome hydroquinone [cytosol]. (reversible) (No15), no gene assigned.
- 2.89352e-08 prot_Q7RTV2 [peroxisome] + pmet_HMR_6886_REV [cytosol] → 5-S-glutathionyl-dopachrome hydroquinone [cytosol]. (reversible) (No16), no gene assigned.
- 2.89352e-08 prot_Q9Y2Q3 [peroxisome] + pmet_HMR_6886_REV [cytosol] → 5-S-glutathionyl-dopachrome hydroquinone [cytosol]. (reversible) (No17), no gene assigned.
- 2.89352e-08 prot_P28161 [peroxisome] + pmet_HMR_6886_REV [cytosol] → 5-S-glutathionyl-dopachrome hydroquinone [cytosol]. (reversible) (No18), no gene assigned.
- 2.89352e-08 prot_P08263 [peroxisome] + pmet_HMR_6886_REV [cytosol] → 5-S-glutathionyl-dopachrome hydroquinone [cytosol]. (reversible) (No19), no gene assigned.
- 2.89352e-08 prot_P09210 [peroxisome] + pmet_HMR_6886_REV [cytosol] → 5-S-glutathionyl-dopachrome hydroquinone [cytosol]. (reversible) (No20), no gene assigned.
- 1.887e-05 prot_P17174 [peroxisome] + pmet_HMR_3912_REV [cytosol] → AKG [cytosol] + cysteine [cytosol]. (reversible) (No1), no gene assigned.
- 6.31313e-07 prot_P00505 [peroxisome] + pmet_HMR_3912_REV [cytosol] → AKG [cytosol] + cysteine [cytosol]. (reversible) (No2), no gene assigned.
- 2.20109e-08 prot_P27169 [peroxisome] + pmet_HMR_3920_REV [cytosol] → H2O [cytosol] + homocysteine-thiolactone [cytosol]. (reversible) (No1), no gene assigned.
- 2.20109e-08 prot_Q15166 [peroxisome] + pmet_HMR_3920_REV [cytosol] → H2O [cytosol] + homocysteine-thiolactone [cytosol]. (reversible) (No2), no gene assigned.
- 0.0167943 prot_Q15165 [peroxisome] + pmet_HMR_3920_REV [cytosol] → H2O [cytosol] + homocysteine-thiolactone [cytosol]. (reversible) (No3), no gene assigned.
- 5.96474e-06 prot_Q674R7 [peroxisome] + pmet_HMR_3995_REV [cytosol] → cystine [cytosol] + H+ [cytosol] + NADPH [cytosol]. (reversible) (No1), no gene assigned.
- 5.96474e-06 prot_Q9NNW7 [peroxisome] + pmet_HMR_3995_REV [cytosol] → cystine [cytosol] + H+ [cytosol] + NADPH [cytosol]. (reversible) (No2), no gene assigned.
- 5.96474e-06 prot_Q86VQ6 [peroxisome] + pmet_HMR_3995_REV [cytosol] → cystine [cytosol] + H+ [cytosol] + NADPH [cytosol]. (reversible) (No3), no gene assigned.
- 5.96474e-06 prot_Q16881 [peroxisome] + pmet_HMR_3995_REV [cytosol] → cystine [cytosol] + H+ [cytosol] + NADPH [cytosol]. (reversible) (No4), no gene assigned.
- 0.00534188 prot_P07195 [peroxisome] + pmet_HMR_6519_REV [cytosol] → 3-mercaptolactate [cytosol] + NAD+ [cytosol]. (reversible) (No1), no gene assigned.
- 0.00534188 prot_Q8IX04 [peroxisome] + pmet_HMR_6519_REV [cytosol] → 3-mercaptolactate [cytosol] + NAD+ [cytosol]. (reversible) (No2), no gene assigned.
- 0.00534188 prot_P07864 [peroxisome] + pmet_HMR_6519_REV [cytosol] → 3-mercaptolactate [cytosol] + NAD+ [cytosol]. (reversible) (No3), no gene assigned.
- 0.00534188 prot_Q6ZMR3 [peroxisome] + pmet_HMR_6519_REV [cytosol] → 3-mercaptolactate [cytosol] + NAD+ [cytosol]. (reversible) (No4), no gene assigned.
- 0.00534188 prot_Q9BYZ2 [peroxisome] + pmet_HMR_6519_REV [cytosol] → 3-mercaptolactate [cytosol] + NAD+ [cytosol]. (reversible) (No5), no gene assigned.
- 1.213e-06 prot_P25325 [peroxisome] + pmet_HMR_6520_REV [mitochondria] → hydrogen-cyanide [mitochondria] + thiosulfate [mitochondria]. (reversible) (No1), no gene assigned.
- 0.000208841 prot_Q16762 [peroxisome] + pmet_HMR_6520_REV [mitochondria] → hydrogen-cyanide [mitochondria] + thiosulfate [mitochondria]. (reversible) (No2), no gene assigned.
- 2.95508e-05 prot_P21953 [peroxisome] + pmet_HMR_6523_REV [cytosol] → H2O2 [cytosol] + thiocyanate [cytosol]. (reversible) (No1), no gene assigned.
- 3.08985e-07 prot_P09622 [peroxisome] + pmet_HMR_6523_REV [cytosol] → H2O2 [cytosol] + thiocyanate [cytosol]. (reversible) (No2), no gene assigned.
- 7.03235e-07 prot_P30041 [peroxisome] + pmet_HMR_6523_REV [cytosol] → H2O2 [cytosol] + thiocyanate [cytosol]. (reversible) (No3), no gene assigned.
- 2.04248e-05 prot_P11678 [peroxisome] + pmet_HMR_6523_REV [cytosol] → H2O2 [cytosol] + thiocyanate [cytosol]. (reversible) (No4), no gene assigned.
- 2.04248e-05 prot_Q92626 [peroxisome] + pmet_HMR_6523_REV [cytosol] → H2O2 [cytosol] + thiocyanate [cytosol]. (reversible) (No5), no gene assigned.
- 3.08985e-07 prot_Q6ZNR0 [peroxisome] + pmet_HMR_6523_REV [cytosol] → H2O2 [cytosol] + thiocyanate [cytosol]. (reversible) (No6), no gene assigned.
- 2.04248e-05 prot_A1KZ92 [peroxisome] + pmet_HMR_6523_REV [cytosol] → H2O2 [cytosol] + thiocyanate [cytosol]. (reversible) (No7), no gene assigned.
- 2.04248e-05 prot_P22079 [peroxisome] + pmet_HMR_6523_REV [cytosol] → H2O2 [cytosol] + thiocyanate [cytosol]. (reversible) (No8), no gene assigned.
- 2.95508e-05 prot_P12694 [peroxisome] + pmet_HMR_6523_REV [cytosol] → H2O2 [cytosol] + thiocyanate [cytosol]. (reversible) (No9), no gene assigned.
- 1.887e-05 prot_P17174 [peroxisome] + pmet_HMR_8066_REV [cytosol] → 3-sulfopyruvate [cytosol] + glutamate [cytosol]. (reversible) (No1), no gene assigned.
- 6.31313e-07 prot_P00505 [peroxisome] + pmet_HMR_8066_REV [cytosol] → 3-sulfopyruvate [cytosol] + glutamate [cytosol]. (reversible) (No2), no gene assigned.
- 3.85802e-09 prot_P40925 [peroxisome] + pmet_HMR_8068_REV [cytosol] → (S)-3-sulfolactate [cytosol] + NAD+ [cytosol]. (reversible) (No1), no gene assigned.
- 3.85802e-09 prot_Q5I0G3 [peroxisome] + pmet_HMR_8068_REV [cytosol] → (S)-3-sulfolactate [cytosol] + NAD+ [cytosol]. (reversible) (No2), no gene assigned.
- 6.62933e-06 prot_P40939 [peroxisome] + pmet_HMR_4735_REV [mitochondria] → acrylyl-CoA [mitochondria] + H2O [mitochondria]. (reversible) (No1), no gene assigned.
- 4.90167e-08 prot_P30084 [peroxisome] + pmet_HMR_4735_REV [mitochondria] → acrylyl-CoA [mitochondria] + H2O [mitochondria]. (reversible) (No2), no gene assigned.
- 5.96474e-06 prot_Q9NNW7 [peroxisome] + pmet_HMR_7131_REV [cytosol] → 5 H+ [cytosol] + 3 NADPH [cytosol] + selenite [cytosol]. (reversible) (No1), no gene assigned.
- 5.96474e-06 prot_Q86VQ6 [peroxisome] + pmet_HMR_7131_REV [cytosol] → 5 H+ [cytosol] + 3 NADPH [cytosol] + selenite [cytosol]. (reversible) (No2), no gene assigned.
- 5.96474e-06 prot_Q16881 [peroxisome] + pmet_HMR_7131_REV [cytosol] → 5 H+ [cytosol] + 3 NADPH [cytosol] + selenite [cytosol]. (reversible) (No3), no gene assigned.
- 4.16708e-08 prot_P23526 [peroxisome] + pmet_HMR_7136_REV [cytosol] → H2O [cytosol] + se-adenosyl-L-selenohomocysteine [cytosol]. (reversible) (No1), no gene assigned.
- 4.16708e-08 prot_Q96HN2 [peroxisome] + pmet_HMR_7136_REV [cytosol] → H2O [cytosol] + se-adenosyl-L-selenohomocysteine [cytosol]. (reversible) (No2), no gene assigned.
- 4.16708e-08 prot_O43865 [peroxisome] + pmet_HMR_7136_REV [cytosol] → H2O [cytosol] + se-adenosyl-L-selenohomocysteine [cytosol]. (reversible) (No3), no gene assigned.
- 0.00111111 prot_Q9NZL9 [peroxisome] + pmet_HMR_7139_REV [cytosol] → ATP [cytosol] + H+ [cytosol] + H2O [cytosol] + selenomethionine [cytosol]. (reversible) (No1), no gene assigned.
- 0.00111111 prot_Q00266 [peroxisome] + pmet_HMR_7139_REV [cytosol] → ATP [cytosol] + H+ [cytosol] + H2O [cytosol] + selenomethionine [cytosol]. (reversible) (No2), no gene assigned.
- 0.00111111 prot_P31153 [peroxisome] + pmet_HMR_7139_REV [cytosol] → ATP [cytosol] + H+ [cytosol] + H2O [cytosol] + selenomethionine [cytosol]. (reversible) (No3), no gene assigned.
- 6.82501e-06 prot_P16219 [peroxisome] + pmet_HMR_3783_REV [mitochondria] → 2-methylbutyryl-CoA [mitochondria] + ubiquinone [mitochondria]. (reversible) (No1), no gene assigned.
- 6.82501e-06 prot_P45954 [peroxisome] + pmet_HMR_3783_REV [mitochondria] → 2-methylbutyryl-CoA [mitochondria] + ubiquinone [mitochondria]. (reversible) (No2), no gene assigned.
- 1.84366e-05 prot_Q9BYV1 [peroxisome] + pmet_HMR_3792_REV [mitochondria] → 2-methyl-3-oxopropanoate [mitochondria] + glutamate [mitochondria]. (reversible) (No1), no gene assigned.
- 0.00156642 prot_P80404 [peroxisome] + pmet_HMR_3792_REV [mitochondria] → 2-methyl-3-oxopropanoate [mitochondria] + glutamate [mitochondria]. (reversible) (No2), no gene assigned.
- 6.85871e-05 prot_Q9H6R3 [peroxisome] + pmet_HMR_3796_REV [mitochondria] → AMP [mitochondria] + propanoyl-CoA [mitochondria]. (reversible) (No1), no gene assigned.
- 6.85871e-05 prot_Q9NR19 [peroxisome] + pmet_HMR_3796_REV [mitochondria] → AMP [mitochondria] + propanoyl-CoA [mitochondria]. (reversible) (No2), no gene assigned.
- 6.85871e-05 prot_Q9NUB1 [peroxisome] + pmet_HMR_3796_REV [mitochondria] → AMP [mitochondria] + propanoyl-CoA [mitochondria]. (reversible) (No3), no gene assigned.
- 1.34745e-05 prot_Q99714 [peroxisome] + pmet_HMR_3823_REV [mitochondria] → (S)-3-hydroxy-2-methylbutyryl-CoA [mitochondria] + NAD+ [mitochondria]. (reversible) (No1), no gene assigned.
- 1.52877e-07 prot_Q16836 [peroxisome] + pmet_HMR_3823_REV [mitochondria] → (S)-3-hydroxy-2-methylbutyryl-CoA [mitochondria] + NAD+ [mitochondria]. (reversible) (No2), no gene assigned.
- 0.000218581 prot_O95749 [peroxisome] + pmet_HMR_1532_REV [cytosol] → PPi [cytosol] + trans,trans,cis-geranyl-geranyl-pp [cytosol]. (reversible) (No1), no gene assigned.
- 2.89352e-08 prot_P14324 [peroxisome] + pmet_HMR_1532_REV [cytosol] → PPi [cytosol] + trans,trans,cis-geranyl-geranyl-pp [cytosol]. (reversible) (No2), no gene assigned.
- 3.19891e-05 prot_O60704 [peroxisome] + pmet_HMR_7619_REV [cytosol] → [protein]-L-tyrosine [cytosol] + PAPS [cytosol]. (reversible) (No1), no gene assigned.
- 3.19891e-05 prot_O60507 [peroxisome] + pmet_HMR_7619_REV [cytosol] → [protein]-L-tyrosine [cytosol] + PAPS [cytosol]. (reversible) (No2), no gene assigned.
- 6.61376e-11 prot_O43570 [peroxisome] + pmet_HMR_5407_REV [extracellular] → CO2 [extracellular] + H2O [extracellular]. (reversible) (No1), no gene assigned.
- 6.61376e-11 prot_P00918 [peroxisome] + pmet_HMR_5407_REV [extracellular] → CO2 [extracellular] + H2O [extracellular]. (reversible) (No2), no gene assigned.
- 6.61376e-11 prot_Q16790 [peroxisome] + pmet_HMR_5407_REV [extracellular] → CO2 [extracellular] + H2O [extracellular]. (reversible) (No3), no gene assigned.
- 6.61376e-11 prot_Q9ULX7 [peroxisome] + pmet_HMR_5407_REV [extracellular] → CO2 [extracellular] + H2O [extracellular]. (reversible) (No4), no gene assigned.
- 6.61376e-11 prot_P23280 [peroxisome] + pmet_HMR_5407_REV [extracellular] → CO2 [extracellular] + H2O [extracellular]. (reversible) (No5), no gene assigned.
- 6.61376e-11 prot_P00915 [peroxisome] + pmet_HMR_5407_REV [extracellular] → CO2 [extracellular] + H2O [extracellular]. (reversible) (No6), no gene assigned.
- 6.61376e-11 prot_Q13564 [peroxisome] + pmet_HMR_5407_REV [extracellular] → CO2 [extracellular] + H2O [extracellular]. (reversible) (No7), no gene assigned.
- 6.61376e-11 prot_P07451 [peroxisome] + pmet_HMR_5407_REV [extracellular] → CO2 [extracellular] + H2O [extracellular]. (reversible) (No8), no gene assigned.
- 6.61376e-11 prot_P22748 [peroxisome] + pmet_HMR_5407_REV [extracellular] → CO2 [extracellular] + H2O [extracellular]. (reversible) (No9), no gene assigned.
- 6.61376e-11 prot_P43166 [peroxisome] + pmet_HMR_5407_REV [extracellular] → CO2 [extracellular] + H2O [extracellular]. (reversible) (No10), no gene assigned.
- 6.61376e-11 prot_Q8WTZ4 [peroxisome] + pmet_HMR_5407_REV [extracellular] → CO2 [extracellular] + H2O [extracellular]. (reversible) (No11), no gene assigned.
- 6.61376e-11 prot_P35218 [peroxisome] + pmet_HMR_5407_REV [extracellular] → CO2 [extracellular] + H2O [extracellular]. (reversible) (No12), no gene assigned.
- 6.61376e-11 prot_P35219 [peroxisome] + pmet_HMR_5407_REV [extracellular] → CO2 [extracellular] + H2O [extracellular]. (reversible) (No13), no gene assigned.
- 6.61376e-11 prot_Q8N1Q1 [peroxisome] + pmet_HMR_5407_REV [extracellular] → CO2 [extracellular] + H2O [extracellular]. (reversible) (No14), no gene assigned.
- 9.92063e-07 prot_Q9P2R7 [peroxisome] + pmet_HMR_8662_REV [mitochondria] → CoA [mitochondria] + GTP [mitochondria] + itaconate [mitochondria]. (reversible) (No1), no gene assigned.
- 9.92063e-07 prot_P53597 [peroxisome] + pmet_HMR_8662_REV [mitochondria] → CoA [mitochondria] + GTP [mitochondria] + itaconate [mitochondria]. (reversible) (No2), no gene assigned.
- 4.62963e-05 prot_Q96I99 [peroxisome] + pmet_HMR_8662_REV [mitochondria] → CoA [mitochondria] + GTP [mitochondria] + itaconate [mitochondria]. (reversible) (No3), no gene assigned.
- 9.92063e-07 prot_Q9P2R7 [peroxisome] + pmet_HMR_8663_REV [mitochondria] → ADP [mitochondria] + itaconyl-CoA [mitochondria] + Pi [mitochondria]. (reversible) (No1), no gene assigned.
- 9.92063e-07 prot_P53597 [peroxisome] + pmet_HMR_8663_REV [mitochondria] → ADP [mitochondria] + itaconyl-CoA [mitochondria] + Pi [mitochondria]. (reversible) (No2), no gene assigned.
- 4.62963e-05 prot_Q96I99 [peroxisome] + pmet_HMR_8663_REV [mitochondria] → ADP [mitochondria] + itaconyl-CoA [mitochondria] + Pi [mitochondria]. (reversible) (No3), no gene assigned.
- 9.92063e-07 prot_Q9P2R7 [peroxisome] + pmet_HMR_8667_REV [mitochondria] → ADP [mitochondria] + mesaconyl-CoA [mitochondria] + Pi [mitochondria]. (reversible) (No1), no gene assigned.
- 9.92063e-07 prot_P53597 [peroxisome] + pmet_HMR_8667_REV [mitochondria] → ADP [mitochondria] + mesaconyl-CoA [mitochondria] + Pi [mitochondria]. (reversible) (No2), no gene assigned.
- 4.62963e-05 prot_Q96I99 [peroxisome] + pmet_HMR_8667_REV [mitochondria] → ADP [mitochondria] + mesaconyl-CoA [mitochondria] + Pi [mitochondria]. (reversible) (No3), no gene assigned.
- 9.92063e-07 prot_Q9P2R7 [peroxisome] + pmet_HMR_8668_REV [mitochondria] → CoA [mitochondria] + GTP [mitochondria] + mesaconate [mitochondria]. (reversible) (No1), no gene assigned.
- 9.92063e-07 prot_P53597 [peroxisome] + pmet_HMR_8668_REV [mitochondria] → CoA [mitochondria] + GTP [mitochondria] + mesaconate [mitochondria]. (reversible) (No2), no gene assigned.
- 4.62963e-05 prot_Q96I99 [peroxisome] + pmet_HMR_8668_REV [mitochondria] → CoA [mitochondria] + GTP [mitochondria] + mesaconate [mitochondria]. (reversible) (No3), no gene assigned.
- 3.85802e-09 prot_P40925 [peroxisome] + pmet_HMR_4139_REV [cytosol] → H+ [cytosol] + NADH [cytosol] + OAA [cytosol]. (reversible) (No1), no gene assigned.
- 3.85802e-09 prot_Q5I0G3 [peroxisome] + pmet_HMR_4139_REV [cytosol] → H+ [cytosol] + NADH [cytosol] + OAA [cytosol]. (reversible) (No2), no gene assigned.
- 4.62963e-05 prot_Q14678 [peroxisome] + pmet_HMR_4147_REV [mitochondria] → CoA [mitochondria] + GTP [mitochondria] + succinate [mitochondria]. (reversible) (No1), no gene assigned.
- 9.92063e-07 prot_Q9P2R7 [peroxisome] + pmet_HMR_4147_REV [mitochondria] → CoA [mitochondria] + GTP [mitochondria] + succinate [mitochondria]. (reversible) (No2), no gene assigned.
- 9.92063e-07 prot_P53597 [peroxisome] + pmet_HMR_4147_REV [mitochondria] → CoA [mitochondria] + GTP [mitochondria] + succinate [mitochondria]. (reversible) (No3), no gene assigned.
- 4.62963e-05 prot_Q96I99 [peroxisome] + pmet_HMR_4147_REV [mitochondria] → CoA [mitochondria] + GTP [mitochondria] + succinate [mitochondria]. (reversible) (No4), no gene assigned.
- 9.92063e-07 prot_Q9P2R7 [peroxisome] + pmet_HMR_4152_REV [mitochondria] → ADP [mitochondria] + Pi [mitochondria] + succinyl-CoA [mitochondria]. (reversible) (No1), no gene assigned.
- 9.92063e-07 prot_P53597 [peroxisome] + pmet_HMR_4152_REV [mitochondria] → ADP [mitochondria] + Pi [mitochondria] + succinyl-CoA [mitochondria]. (reversible) (No2), no gene assigned.
- 4.62963e-05 prot_Q96I99 [peroxisome] + pmet_HMR_4152_REV [mitochondria] → ADP [mitochondria] + Pi [mitochondria] + succinyl-CoA [mitochondria]. (reversible) (No3), no gene assigned.
- 8.41751e-05 prot_P21399 [peroxisome] + pmet_HMR_4454_REV [cytosol] → citrate [cytosol]. (reversible) (No1), no gene assigned.
- ATP [cytosol] + citrate [cytosol] + CoA [cytosol] + 0.000100766 prot_P53396 [peroxisome] → acetyl-CoA [cytosol] + ADP [cytosol] + OAA [cytosol] + Pi [cytosol]. (No1), no gene assigned.
- 8.41751e-05 prot_P48200 [peroxisome] + pmet_HMR_4454_REV [cytosol] → citrate [cytosol]. (reversible) (No2), no gene assigned.
- 8.41751e-05 prot_Q99798 [peroxisome] + pmet_HMR_4456_REV [mitochondria] → citrate [mitochondria]. (reversible) (No1), no gene assigned.
- 8.41751e-05 prot_P21399 [peroxisome] + pmet_HMR_4456_REV [mitochondria] → citrate [mitochondria]. (reversible) (No2), no gene assigned.
- 8.41751e-05 prot_Q99798 [peroxisome] + pmet_HMR_4458_REV [mitochondria] → cis-aconitate [mitochondria] + H2O [mitochondria]. (reversible) (No1), no gene assigned.
- 8.41751e-05 prot_P21399 [peroxisome] + pmet_HMR_4458_REV [mitochondria] → cis-aconitate [mitochondria] + H2O [mitochondria]. (reversible) (No2), no gene assigned.
- 4.76463e-06 prot_O75874 [peroxisome] + pmet_HMR_4585_REV [cytosol] → H+ [cytosol] + NADPH [cytosol] + oxalosuccinate [cytosol]. (reversible) (No1), no gene assigned.
- 4.76463e-06 prot_P48735 [peroxisome] + pmet_HMR_4585_REV [cytosol] → H+ [cytosol] + NADPH [cytosol] + oxalosuccinate [cytosol]. (reversible) (No2), no gene assigned.
- 4.76463e-06 prot_O75874 [peroxisome] + pmet_HMR_4586_REV [mitochondria] → H+ [mitochondria] + NADPH [mitochondria] + oxalosuccinate [mitochondria]. (reversible) (No1), no gene assigned.
- 4.76463e-06 prot_P48735 [peroxisome] + pmet_HMR_4586_REV [mitochondria] → H+ [mitochondria] + NADPH [mitochondria] + oxalosuccinate [mitochondria]. (reversible) (No2), no gene assigned.
- 4.76463e-06 prot_O75874 [peroxisome] + pmet_HMR_4588_REV [mitochondria] → H+ [mitochondria] + NADH [mitochondria] + oxalosuccinate [mitochondria]. (reversible) (No1), no gene assigned.
- 4.76463e-06 prot_P48735 [peroxisome] + pmet_HMR_4588_REV [mitochondria] → H+ [mitochondria] + NADH [mitochondria] + oxalosuccinate [mitochondria]. (reversible) (No2), no gene assigned.
- 8.41751e-05 prot_Q99798 [peroxisome] + pmet_HMR_4589_REV [mitochondria] → cis-aconitate [mitochondria] + H2O [mitochondria]. (reversible) (No1), no gene assigned.
- 8.41751e-05 prot_P21399 [peroxisome] + pmet_HMR_4589_REV [mitochondria] → cis-aconitate [mitochondria] + H2O [mitochondria]. (reversible) (No2), no gene assigned.
- 0.00516748 prot_P31040 [peroxisome] + pmet_HMR_4652_REV [mitochondria] → fumarate [mitochondria] + ubiquinol [mitochondria]. (reversible) (No1), no gene assigned.
- 0.00516748 prot_P21912 [peroxisome] + pmet_HMR_4652_REV [mitochondria] → fumarate [mitochondria] + ubiquinol [mitochondria]. (reversible) (No2), no gene assigned.
- 0.00516748 prot_Q99643 [peroxisome] + pmet_HMR_4652_REV [mitochondria] → fumarate [mitochondria] + ubiquinol [mitochondria]. (reversible) (No3), no gene assigned.
- 0.00516748 prot_O14521 [peroxisome] + pmet_HMR_4652_REV [mitochondria] → fumarate [mitochondria] + ubiquinol [mitochondria]. (reversible) (No4), no gene assigned.
- 0.00516748 prot_P31040 [peroxisome] + pmet_HMR_8743_REV [mitochondria] → FADH2 [mitochondria] + fumarate [mitochondria]. (reversible) (No1), no gene assigned.
- 0.00516748 prot_P21912 [peroxisome] + pmet_HMR_8743_REV [mitochondria] → FADH2 [mitochondria] + fumarate [mitochondria]. (reversible) (No2), no gene assigned.
- 0.00516748 prot_Q99643 [peroxisome] + pmet_HMR_8743_REV [mitochondria] → FADH2 [mitochondria] + fumarate [mitochondria]. (reversible) (No3), no gene assigned.
- 0.00516748 prot_O14521 [peroxisome] + pmet_HMR_8743_REV [mitochondria] → FADH2 [mitochondria] + fumarate [mitochondria]. (reversible) (No4), no gene assigned.
- 4.65289e-06 prot_P09972 [peroxisome] + pmet_HMR_8773_REV [cytosol] → D-xylulose-1-phosphate [cytosol]. (reversible) (No1), no gene assigned.
- 4.65289e-06 prot_P05062 [peroxisome] + pmet_HMR_8773_REV [cytosol] → D-xylulose-1-phosphate [cytosol]. (reversible) (No2), no gene assigned.
- 4.65289e-06 prot_P04075 [peroxisome] + pmet_HMR_8773_REV [cytosol] → D-xylulose-1-phosphate [cytosol]. (reversible) (No3), no gene assigned.
- 3.4125e-06 prot_P38117 [peroxisome] + pmet_HMR_6911_REV [mitochondria] → FADH2 [mitochondria] + ubiquinone [mitochondria]. (reversible) (No1), no gene assigned.
- 3.4125e-06 prot_P13804 [peroxisome] + pmet_HMR_6911_REV [mitochondria] → FADH2 [mitochondria] + ubiquinone [mitochondria]. (reversible) (No2), no gene assigned.
- 3.4125e-06 prot_Q99643 [peroxisome] + pmet_HMR_6911_REV [mitochondria] → FADH2 [mitochondria] + ubiquinone [mitochondria]. (reversible) (No3), no gene assigned.
- 3.4125e-06 prot_Q16134 [peroxisome] + pmet_HMR_6911_REV [mitochondria] → FADH2 [mitochondria] + ubiquinone [mitochondria]. (reversible) (No4), no gene assigned.
- 4.59137e-06 prot_Q53FZ2 [peroxisome] + pmet_HMR_0156_REV [cytosol] → AMP [cytosol] + butyryl-CoA [cytosol] + PPi [cytosol]. (reversible) (No1), no gene assigned.
- 4.59137e-06 prot_Q68CK6 [peroxisome] + pmet_HMR_0156_REV [cytosol] → AMP [cytosol] + butyryl-CoA [cytosol] + PPi [cytosol]. (reversible) (No2), no gene assigned.
- 4.59137e-06 prot_Q08AH1 [peroxisome] + pmet_HMR_0156_REV [cytosol] → AMP [cytosol] + butyryl-CoA [cytosol] + PPi [cytosol]. (reversible) (No3), no gene assigned.
- 4.59137e-06 prot_Q6NUN0 [peroxisome] + pmet_HMR_0156_REV [cytosol] → AMP [cytosol] + butyryl-CoA [cytosol] + PPi [cytosol]. (reversible) (No4), no gene assigned.
- 4.59137e-06 prot_Q08AH3 [peroxisome] + pmet_HMR_0156_REV [cytosol] → AMP [cytosol] + butyryl-CoA [cytosol] + PPi [cytosol]. (reversible) (No5), no gene assigned.
- 4.59137e-06 prot_P0C7M7 [peroxisome] + pmet_HMR_0156_REV [cytosol] → AMP [cytosol] + butyryl-CoA [cytosol] + PPi [cytosol]. (reversible) (No6), no gene assigned.
- 4.59137e-06 prot_Q53FZ2 [peroxisome] + pmet_HMR_0165_REV [cytosol] → AMP [cytosol] + pentanoyl-CoA [cytosol] + PPi [cytosol]. (reversible) (No1), no gene assigned.
- 4.59137e-06 prot_Q68CK6 [peroxisome] + pmet_HMR_0165_REV [cytosol] → AMP [cytosol] + pentanoyl-CoA [cytosol] + PPi [cytosol]. (reversible) (No2), no gene assigned.
- 4.59137e-06 prot_Q08AH1 [peroxisome] + pmet_HMR_0165_REV [cytosol] → AMP [cytosol] + pentanoyl-CoA [cytosol] + PPi [cytosol]. (reversible) (No3), no gene assigned.
- 4.59137e-06 prot_Q6NUN0 [peroxisome] + pmet_HMR_0165_REV [cytosol] → AMP [cytosol] + pentanoyl-CoA [cytosol] + PPi [cytosol]. (reversible) (No4), no gene assigned.
- 4.59137e-06 prot_Q08AH3 [peroxisome] + pmet_HMR_0165_REV [cytosol] → AMP [cytosol] + pentanoyl-CoA [cytosol] + PPi [cytosol]. (reversible) (No5), no gene assigned.
- 4.59137e-06 prot_P0C7M7 [peroxisome] + pmet_HMR_0165_REV [cytosol] → AMP [cytosol] + pentanoyl-CoA [cytosol] + PPi [cytosol]. (reversible) (No6), no gene assigned.
- 4.59137e-06 prot_Q53FZ2 [peroxisome] + pmet_HMR_0168_REV [cytosol] → AMP [cytosol] + hexanoyl-CoA [cytosol] + PPi [cytosol]. (reversible) (No1), no gene assigned.
- 4.59137e-06 prot_Q68CK6 [peroxisome] + pmet_HMR_0168_REV [cytosol] → AMP [cytosol] + hexanoyl-CoA [cytosol] + PPi [cytosol]. (reversible) (No2), no gene assigned.
- 4.59137e-06 prot_Q08AH1 [peroxisome] + pmet_HMR_0168_REV [cytosol] → AMP [cytosol] + hexanoyl-CoA [cytosol] + PPi [cytosol]. (reversible) (No3), no gene assigned.
- 4.59137e-06 prot_Q6NUN0 [peroxisome] + pmet_HMR_0168_REV [cytosol] → AMP [cytosol] + hexanoyl-CoA [cytosol] + PPi [cytosol]. (reversible) (No4), no gene assigned.
- 4.59137e-06 prot_Q08AH3 [peroxisome] + pmet_HMR_0168_REV [cytosol] → AMP [cytosol] + hexanoyl-CoA [cytosol] + PPi [cytosol]. (reversible) (No5), no gene assigned.
- 4.59137e-06 prot_P0C7M7 [peroxisome] + pmet_HMR_0168_REV [cytosol] → AMP [cytosol] + hexanoyl-CoA [cytosol] + PPi [cytosol]. (reversible) (No6), no gene assigned.
- 4.59137e-06 prot_Q53FZ2 [peroxisome] + pmet_HMR_0171_REV [cytosol] → AMP [cytosol] + heptanoyl-CoA [cytosol] + PPi [cytosol]. (reversible) (No1), no gene assigned.
- 4.59137e-06 prot_Q68CK6 [peroxisome] + pmet_HMR_0171_REV [cytosol] → AMP [cytosol] + heptanoyl-CoA [cytosol] + PPi [cytosol]. (reversible) (No2), no gene assigned.
- 4.59137e-06 prot_Q08AH1 [peroxisome] + pmet_HMR_0171_REV [cytosol] → AMP [cytosol] + heptanoyl-CoA [cytosol] + PPi [cytosol]. (reversible) (No3), no gene assigned.
- 4.59137e-06 prot_Q6NUN0 [peroxisome] + pmet_HMR_0171_REV [cytosol] → AMP [cytosol] + heptanoyl-CoA [cytosol] + PPi [cytosol]. (reversible) (No4), no gene assigned.